16bestgem Phytophthora infestans: adenine and adenosine salvage III
Organism: Phytophthora infestans
4 reactions and 11 genes.

- adenosine + H2O + H+ → inosine + ammonium in the cytosol. adenosine deaminase, encoded by (PITG_07316T0) or (PITG_16336T0) or (PITG_03615T0) or (PITG_10903T0) or (PITG_04666T0 and PITG_20401T0) or (PITG_06977T0 and PITG_20614T0).
- inosine + phosphate ⇌ hypoxanthine + α-D-ribose-1-phosphate in the cytosol. inosine:orthophosphate ribosyltransferase, encoded by PITG_17711T0 and PITG_16203T0.
- hypoxanthine + 5-phospho-α-D-ribose 1-diphosphate → IMP + diphosphate in the cytosol. IMP:pyrophosphate phosphoribosyltransferase, encoded by PITG_16856T0.
- adenosine + phosphate ⇌ adenine + α-D-ribose-1-phosphate in the cytosol. Adenosine:orthophosphate ribosyltransferase, encoded by PITG_17711T0 and PITG_16203T0.